# Sulfur cycle - Octopus bimaculoides (California two-spot octopus)
KEGG pathway obi01320
Organism: Octopus bimaculoides (California two-spot octopus) (Eukaryotes > Animals > other Protostomes > Mollusks)
Genes are placed on KEGG's reference pathway by orthology. The organism may not use every step.
Class: Pathway map

## Reactions
- Sulfate => Adenylyl sulfate. ATP + Sulfate <=> Diphosphate + Adenylyl sulfate (R00529, EC 2.7.7.4). Catalysed by 3'-phosphoadenosine 5'-phosphosulfate synthase: 106875650.
- Adenylyl sulfate => 3'-Phosphoadenylyl sulfate. ATP + Adenylyl sulfate <=> ADP + 3'-Phosphoadenylyl sulfate (R00509, EC 2.7.1.25). Catalysed by 3'-phosphoadenosine 5'-phosphosulfate synthase: 106875650.
- Hydrogen sulfide => L-Cysteine. O-Acetyl-L-serine + Hydrogen sulfide <=> L-Cysteine + Acetate (R00897, EC 2.5.1.47). Catalysed by cysteine synthase: 106876675.
